One subsystem of KBase model GCF_001465835.2, a genome-scale metabolic model of Planococcus kocurii: 21 reactions and 24 genes.
The model file names no subsystems; reactions are grouped by the subsystem or pathway that their identifiers have in BiGG, VMH, KEGG or MetaCyc, so a group may be only a fragment of its pathway.

1. Spermidine acetyltransferase (N8), EC 2.3.1.57
   Acetyl-CoA + Spermidine => CoA + H+ + N8-Acetylspermidine  (cytosol)
   Genes: AUO94_RS15575

2. 4-Guanidinobutanamide amidohydrolase, EC 3.5.1.4
   H2O + 4-Guanidinobutanamide => NH3 + 4-Guanidinobutanoate  (cytosol)
   Genes: AUO94_RS10850

3. L-arginine carboxy-lyase (agmatine-forming), EC 4.1.1.19
   L-Arginine + H+ => CO2 + Agmatine  (cytosol)
   Genes: AUO94_RS14100

4. Agmatine amidinohydrolase, EC 3.5.3.11
   H2O + Agmatine => Urea + Putrescine  (cytosol)
   Genes: AUO94_RS11905

5. L-Arginine amidinohydrolase, EC 3.5.3.1
   H2O + L-Arginine => Ornithine + Urea  (cytosol)
   Genes: AUO94_RS07840

6. L-ornithine ammonia-lyase (cyclizing; L-proline-forming), EC 4.3.1.12
   Ornithine => NH3 + L-Proline  (cytosol)
   Genes: AUO94_RS05595

7. Proline dehydrogenase, EC 1.5.99.8
   FAD + L-Proline <=> FADH2 + 1-Pyrroline-5-carboxylate  (cytosol)
   Genes: AUO94_RS16785 and AUO94_RS07090

8. L-Proline:NADP+ 5-oxidoreductase, EC 1.5.1.2
   NADP + L-Proline <=> NADPH + 2 H+ + 1-Pyrroline-5-carboxylate  (cytosol)
   Genes: AUO94_RS00855

9. L-Proline:NAD+ 5-oxidoreductase, EC 1.5.1.2
   NAD + L-Proline <=> NADH + 2 H+ + 1-Pyrroline-5-carboxylate  (cytosol)
   Genes: AUO94_RS00855

10. N2-Acetyl-L-ornithine amidohydrolase, EC 3.5.1.14, 3.5.1.16
   H2O + N-Acetylornithine <=> Acetate + Ornithine  (cytosol)
   Genes: AUO94_RS04110

11. L-Ornithine:2-oxo-acid aminotransferase, EC 2.6.1.13
   2-Oxoglutarate + Ornithine <=> L-Glutamate + L-Glutamate5-semialdehyde  (cytosol)
   Genes: AUO94_RS02940

12. ATP:L-glutamate 5-phosphotransferase, EC 2.7.2.11
   ATP + L-Glutamate <=> ADP + L-Glutamyl 5-phosphate  (cytosol)
   Genes: AUO94_RS09270

13. L-glutamate-5-semialdehyde:NADP+ 5-oxidoreductase (phosphorylating), EC 1.2.1.41
   NADPH + H+ + L-Glutamyl 5-phosphate => NADP + Phosphate + L-Glutamate5-semialdehyde  (cytosol)
   Genes: AUO94_RS09275

14. L-glutamate 5-semialdehyde dehydratase (spontaneous)
   L-Glutamate5-semialdehyde => H2O + H+ + 1-Pyrroline-5-carboxylate  (cytosol)

15. L-Glutamate 5-semialdehyde:NAD+ oxidoreductase, EC 1.2.1.88, 1.5.1.12
   H2O + NAD + L-Glutamate5-semialdehyde => NADH + L-Glutamate + 2 H+  (cytosol)
   Genes: AUO94_RS02945

16. Carbamoyl-phosphate:L-ornithine carbamoyltransferase, EC 2.1.3.3
   Ornithine + Carbamoylphosphate => Phosphate + H+ + Citrulline  (cytosol)
   Genes: AUO94_RS08460

17. L-ornithine carboxy-lyase (putrescine-forming), EC 4.1.1.17
   Ornithine + H+ => CO2 + Putrescine  (cytosol)

18. trans-4-Hydroxy-L-proline:(acceptor) oxidoreductase, EC 1.5.-.-
   FAD + trans-4-Hydroxy-L-proline <=> FADH2 + 3-Hydroxy-L-1-pyrroline-5-carboxylate  (cytosol)
   Genes: AUO94_RS16785 and AUO94_RS07090

19. 4-Aminobutyraldehyde:NAD+ oxidoreductase, EC 1.2.1.3
   H2O + NADP + 4-Aminobutanal => NADPH + 2 H+ + GABA  (cytosol)
   Genes: AUO94_RS05855 and AUO94_RS13820 and AUO94_RS16890 and AUO94_RS05085 and AUO94_RS04350 and AUO94_RS04615 and AUO94_RS10800

20. 4-aminobutanal:NAD+ 1-oxidoreductase, EC 1.2.1.-, 1.2.1.19, 1.2.1.3
   H2O + NAD + 4-Aminobutanal => NADH + 2 H+ + GABA  (cytosol)
   Genes: AUO94_RS05855 and AUO94_RS13820 and AUO94_RS16890 and AUO94_RS10800 and AUO94_RS04350 and AUO94_RS05085 and AUO94_RS04615

21. Urea-1-carboxylate amidohydrolase, EC 3.5.1.54
   H2O + 3 H+ + Allophanate => 2 CO2 + 2 NH3  (cytosol)
   Genes: AUO94_RS07470 and AUO94_RS07475

Genes: AUO94_RS09270, AUO94_RS15575, AUO94_RS05595, AUO94_RS16785, AUO94_RS07090, AUO94_RS10850, AUO94_RS14100, AUO94_RS07840, AUO94_RS00855, AUO94_RS04110, AUO94_RS11905, AUO94_RS05855, AUO94_RS13820, AUO94_RS16890, AUO94_RS05085, AUO94_RS04350, AUO94_RS04615, AUO94_RS10800, AUO94_RS09275, AUO94_RS02940, AUO94_RS02945, AUO94_RS07470, AUO94_RS07475, AUO94_RS08460

Subsystem: Arginine and proline metabolism